Cardiolipin Biosynthesis CL(16:1(9Z)/20:3(11Z,14Z,17Z)/20:4(5Z,8Z,11Z,14Z)/16:1(9Z)) (SMP0210904)

Organism: Homo sapiens
Category: Metabolic

Description:
Cardiolipin (CL) is an important component of the inner mitochondrial membrane where it constitutes about 20% of the total lipid composition. It is essential for the optimal function of numerous enzymes that are involved in mitochondrial energy metabolism (Wikipedia). Cardiolipin biosynthesis occurs mainly in the mitochondria, but there also exists an alternative synthesis route for CDP-diacylglycerol that takes place in the endoplasmic reticulum. This second route may supplement this pathway. All membrane-localized enzymes are coloured dark green in the image. First, dihydroxyacetone phosphate (or glycerone phosphate) from glycolysis is used by the cytosolic enzyme glycerol-3-phosphate dehydrogenase [NAD(+)] to synthesize sn-glycerol 3-phosphate. Second, the mitochondrial outer membrane enzyme glycerol-3-phosphate acyltransferase esterifies an acyl-group to the sn-1 position of sn-glycerol 3-phosphate to form 1-acyl-sn-glycerol 3-phosphate (lysophosphatidic acid or LPA). Third, the enzyme 1-acyl-sn-glycerol-3-phosphate acyltransferase converts LPA into phosphatidic acid (PA or 1,2-diacyl-sn-glycerol 3-phosphate) by esterifying an acyl-group to the sn-2 position of the glycerol backbone. PA is then transferred to the inner mitochondrial membrane to continue cardiolipin synthesis. Fourth, magnesium-dependent phosphatidate cytidylyltransferase catalyzes the conversion of PA into CDP-diacylglycerol. Fifth, CDP-diacylglycerol--glycerol-3-phosphate 3-phosphatidyltransferase synthesizes phosphatidylglycerophosphate (PGP). Sixth, phosphatidylglycerophosphatase and protein-tyrosine phosphatase dephosphorylates PGP to form phosphatidylglycerol (PG). Last, cardiolipin synthase catalyzes the synthesis of cardiolipin by transferring a phosphatidyl group from a second CDP-diacylglycerol to PG. It requires a divalent metal cation cofactor.

Reactions among these elements:
1. Dihydroxyacetone phosphate + NADH => Glycerol 3-phosphate + NAD; enzyme: Glycerol-3-phosphate dehydrogenase [NAD(+)], cytoplasmic (GPD1)

Proteins:
Glycerol-3-phosphate dehydrogenase [NAD(+)], cytoplasmic (GPD1, P21695); 1-Acyl-sn-glycerol-3-phosphate acyltransferase epsilon (AGPAT5, Q9NUQ2); Phosphatidate cytidylyltransferase 2 (CDS2, O95674); CDP-diacylglycerol--glycerol-3-phosphate 3-phosphatidyltransferase, mitochondrial (PGS1, Q32NB8); Phosphatidylglycerophosphatase and protein-tyrosine phosphatase 1 (PTPMT1, Q8WUK0); Cardiolipin synthase (CRLS1, Q9UJA2); Glycerol-3-phosphate acyltransferase

Genes in the diagram:
GPAM

Metabolites:
CDP-DG(20:4(5Z,8Z,11Z,14Z)/16:1(9Z)); Coenzyme A; Cytidine monophosphate; Cytidine triphosphate; Dihydroxyacetone phosphate; Eicosatrienoyl-CoA; Glycerol 3-phosphate; Hydrogen Ion; LysoPA(16:1(9Z)/0:0); NAD; NADH; PG(16:0/16:0); Phosphate; Pyrophosphate; Water

References:
PMID 16678169, PMID 21173190, PMID 22409430, PMID 18238778, PMID 24549054, PMID 7772607, PMID 14702039, PMID 17974005